blankName (saracardoso/Metabolic_Models): Protein assembly
Organism: Homo sapiens
24 reactions and 13 genes.

1. MAR05151
   1827 ATP + 13 glycyl-tRNA(gly) + 1828 H2O + 63 L-alanyl-tRNA(ala) + 27 L-arginyl-tRNA(arg) + 17 L-asparaginyl-tRNA(asn) + 36 L-aspartyl-tRNA(asp) + 35 L-cysteinyl-tRNA(cys) + 20 L-glutaminyl-tRNA(gln) + 62 L-glutamyl-tRNA(glu) + 16 L-histidyl-tRNA(his) + 9 L-isoleucyl-tRNA(ile) + 64 L-leucyl-tRNA(leu) + 60 L-lysyl-tRNA(lys) + 7 L-methionyl-tRNA(met) + 35 L-phenylalanyl-tRNA(phe) + 24 L-prolyl-tRNA(pro) + 28 L-seryl-tRNA(ser) + 29 L-threonyl-tRNA(thr) + 2 L-tryptophanyl-tRNA(trp) + 19 L-tyrosyl-tRNA(tyr) + 43 L-valyl-tRNA(val) => 1827 ADP + albumin + 2425 H+ + 1827 Pi + 63 tRNA(ala) + 27 tRNA(arg) + 17 tRNA(asn) + 36 tRNA(asp) + 35 tRNA(cys) + 20 tRNA(gln) + 62 tRNA(glu) + 13 tRNA(gly) + 16 tRNA(his) + 9 tRNA(ile) + 64 tRNA(leu) + 60 tRNA(lys) + 7 tRNA(met) + 35 tRNA(phe) + 24 tRNA(pro) + 28 tRNA(ser) + 29 tRNA(thr) + 2 tRNA(trp) + 19 tRNA(tyr) + 43 tRNA(val)  (cytosol)
   Genes: ALB Closed in the default model.

2. MAR05152
   1269 ATP + 16 glycyl-tRNA(gly) + 1270 H2O + 34 L-alanyl-tRNA(ala) + 16 L-arginyl-tRNA(arg) + 19 L-asparaginyl-tRNA(asn) + 25 L-aspartyl-tRNA(asp) + 3 L-cysteinyl-tRNA(cys) + 17 L-glutaminyl-tRNA(gln) + 29 L-glutamyl-tRNA(glu) + 9 L-histidyl-tRNA(his) + 20 L-isoleucyl-tRNA(ile) + 59 L-leucyl-tRNA(leu) + 26 L-lysyl-tRNA(lys) + 14 L-methionyl-tRNA(met) + 25 L-phenylalanyl-tRNA(phe) + 16 L-prolyl-tRNA(pro) + 30 L-seryl-tRNA(ser) + 29 L-threonyl-tRNA(thr) + 3 L-tryptophanyl-tRNA(trp) + 9 L-tyrosyl-tRNA(tyr) + 24 L-valyl-tRNA(val) => 1269 ADP + antichymotrypsin + 1680 H+ + 1269 Pi + 34 tRNA(ala) + 16 tRNA(arg) + 19 tRNA(asn) + 25 tRNA(asp) + 3 tRNA(cys) + 17 tRNA(gln) + 29 tRNA(glu) + 16 tRNA(gly) + 9 tRNA(his) + 20 tRNA(ile) + 59 tRNA(leu) + 26 tRNA(lys) + 14 tRNA(met) + 25 tRNA(phe) + 16 tRNA(pro) + 30 tRNA(ser) + 29 tRNA(thr) + 3 tRNA(trp) + 9 tRNA(tyr) + 24 tRNA(val)  (cytosol)
   Genes: SERPINA3 Closed in the default model.

3. MAR05153
   1254 ATP + 24 glycyl-tRNA(gly) + 1255 H2O + 26 L-alanyl-tRNA(ala) + 7 L-arginyl-tRNA(arg) + 19 L-asparaginyl-tRNA(asn) + 24 L-aspartyl-tRNA(asp) + 3 L-cysteinyl-tRNA(cys) + 18 L-glutaminyl-tRNA(gln) + 32 L-glutamyl-tRNA(glu) + 13 L-histidyl-tRNA(his) + 20 L-isoleucyl-tRNA(ile) + 51 L-leucyl-tRNA(leu) + 34 L-lysyl-tRNA(lys) + 10 L-methionyl-tRNA(met) + 27 L-phenylalanyl-tRNA(phe) + 19 L-prolyl-tRNA(pro) + 25 L-seryl-tRNA(ser) + 30 L-threonyl-tRNA(thr) + 3 L-tryptophanyl-tRNA(trp) + 6 L-tyrosyl-tRNA(tyr) + 27 L-valyl-tRNA(val) => 1254 ADP + antitrypsin + 1657 H+ + 1254 Pi + 26 tRNA(ala) + 7 tRNA(arg) + 19 tRNA(asn) + 24 tRNA(asp) + 3 tRNA(cys) + 18 tRNA(gln) + 32 tRNA(glu) + 24 tRNA(gly) + 13 tRNA(his) + 20 tRNA(ile) + 51 tRNA(leu) + 34 tRNA(lys) + 10 tRNA(met) + 27 tRNA(phe) + 19 tRNA(pro) + 25 tRNA(ser) + 30 tRNA(thr) + 3 tRNA(trp) + 6 tRNA(tyr) + 27 tRNA(val)  (cytosol)
   Genes: SERPINA1

4. MAR05154
   13683 ATP + 207 glycyl-tRNA(gly) + 13684 H2O + 275 L-alanyl-tRNA(ala) + 150 L-arginyl-tRNA(arg) + 247 L-asparaginyl-tRNA(asn) + 233 L-aspartyl-tRNA(asp) + 25 L-cysteinyl-tRNA(cys) + 230 L-glutaminyl-tRNA(gln) + 298 L-glutamyl-tRNA(glu) + 115 L-histidyl-tRNA(his) + 285 L-isoleucyl-tRNA(ile) + 533 L-leucyl-tRNA(leu) + 357 L-lysyl-tRNA(lys) + 79 L-methionyl-tRNA(met) + 224 L-phenylalanyl-tRNA(phe) + 171 L-prolyl-tRNA(pro) + 392 L-seryl-tRNA(ser) + 300 L-threonyl-tRNA(thr) + 37 L-tryptophanyl-tRNA(trp) + 151 L-tyrosyl-tRNA(tyr) + 252 L-valyl-tRNA(val) => 13683 ADP + apoB100 + 18220 H+ + 13683 Pi + 275 tRNA(ala) + 150 tRNA(arg) + 247 tRNA(asn) + 233 tRNA(asp) + 25 tRNA(cys) + 230 tRNA(gln) + 298 tRNA(glu) + 207 tRNA(gly) + 115 tRNA(his) + 285 tRNA(ile) + 533 tRNA(leu) + 357 tRNA(lys) + 79 tRNA(met) + 224 tRNA(phe) + 171 tRNA(pro) + 392 tRNA(ser) + 300 tRNA(thr) + 37 tRNA(trp) + 151 tRNA(tyr) + 252 tRNA(val)  (cytosol)
   Genes: APOB Closed in the default model.

5. MAR05155
   372 ATP + 6 glycyl-tRNA(gly) + 373 H2O + 11 L-alanyl-tRNA(ala) + 9 L-arginyl-tRNA(arg) + L-asparaginyl-tRNA(asn) + 8 L-aspartyl-tRNA(asp) + 2 L-cysteinyl-tRNA(cys) + 7 L-glutaminyl-tRNA(gln) + 5 L-glutamyl-tRNA(glu) + L-histidyl-tRNA(his) + 4 L-isoleucyl-tRNA(ile) + 20 L-leucyl-tRNA(leu) + 4 L-lysyl-tRNA(lys) + 5 L-methionyl-tRNA(met) + 3 L-phenylalanyl-tRNA(phe) + 9 L-prolyl-tRNA(pro) + 8 L-seryl-tRNA(ser) + 6 L-threonyl-tRNA(thr) + 4 L-tyrosyl-tRNA(tyr) + 11 L-valyl-tRNA(val) => 372 ADP + apo-[ACP] + 496 H+ + 372 Pi + 11 tRNA(ala) + 9 tRNA(arg) + tRNA(asn) + 8 tRNA(asp) + 2 tRNA(cys) + 7 tRNA(gln) + 5 tRNA(glu) + 6 tRNA(gly) + tRNA(his) + 4 tRNA(ile) + 20 tRNA(leu) + 4 tRNA(lys) + 5 tRNA(met) + 3 tRNA(phe) + 9 tRNA(pro) + 8 tRNA(ser) + 6 tRNA(thr) + 4 tRNA(tyr) + 11 tRNA(val)  (cytosol) Closed in the default model.

6. MAR05156
   261 ATP + 3 glycyl-tRNA(gly) + 262 H2O + 3 L-alanyl-tRNA(ala) + L-arginyl-tRNA(arg) + L-asparaginyl-tRNA(asn) + 13 L-aspartyl-tRNA(asp) + L-cysteinyl-tRNA(cys) + 3 L-glutaminyl-tRNA(gln) + 9 L-glutamyl-tRNA(glu) + L-histidyl-tRNA(his) + 8 L-isoleucyl-tRNA(ile) + 10 L-leucyl-tRNA(leu) + 7 L-lysyl-tRNA(lys) + 5 L-methionyl-tRNA(met) + 3 L-phenylalanyl-tRNA(phe) + 5 L-prolyl-tRNA(pro) + 3 L-seryl-tRNA(ser) + L-threonyl-tRNA(thr) + 4 L-tyrosyl-tRNA(tyr) + 6 L-valyl-tRNA(val) => 261 ADP + 334 H+ + mitoApo-[ACP] + 261 Pi + 3 tRNA(ala) + tRNA(arg) + tRNA(asn) + 13 tRNA(asp) + tRNA(cys) + 3 tRNA(gln) + 9 tRNA(glu) + 3 tRNA(gly) + tRNA(his) + 8 tRNA(ile) + 10 tRNA(leu) + 7 tRNA(lys) + 5 tRNA(met) + 3 tRNA(phe) + 5 tRNA(pro) + 3 tRNA(ser) + tRNA(thr) + 4 tRNA(tyr) + 6 tRNA(val)  (cytosol) Closed in the default model.

7. MAR05157
   249 ATP + 3 glycyl-tRNA(gly) + 250 H2O + 5 L-alanyl-tRNA(ala) + 4 L-arginyl-tRNA(arg) + L-asparaginyl-tRNA(asn) + 4 L-aspartyl-tRNA(asp) + 3 L-glutaminyl-tRNA(gln) + 8 L-glutamyl-tRNA(glu) + 4 L-isoleucyl-tRNA(ile) + 12 L-leucyl-tRNA(leu) + 9 L-lysyl-tRNA(lys) + 2 L-methionyl-tRNA(met) + 4 L-phenylalanyl-tRNA(phe) + 4 L-prolyl-tRNA(pro) + 9 L-seryl-tRNA(ser) + 3 L-threonyl-tRNA(thr) + L-tryptophanyl-tRNA(trp) + 7 L-valyl-tRNA(val) => 249 ADP + apoC1 + 333 H+ + 249 Pi + 5 tRNA(ala) + 4 tRNA(arg) + tRNA(asn) + 4 tRNA(asp) + 3 tRNA(gln) + 8 tRNA(glu) + 3 tRNA(gly) + 4 tRNA(ile) + 12 tRNA(leu) + 9 tRNA(lys) + 2 tRNA(met) + 4 tRNA(phe) + 4 tRNA(pro) + 9 tRNA(ser) + 3 tRNA(thr) + tRNA(trp) + 7 tRNA(val)  (cytosol)
   Genes: APOC1

8. MAR05158
   303 ATP + 5 glycyl-tRNA(gly) + 304 H2O + 7 L-alanyl-tRNA(ala) + 2 L-arginyl-tRNA(arg) + L-asparaginyl-tRNA(asn) + 4 L-aspartyl-tRNA(asp) + 8 L-glutaminyl-tRNA(gln) + 8 L-glutamyl-tRNA(glu) + L-isoleucyl-tRNA(ile) + 15 L-leucyl-tRNA(leu) + 6 L-lysyl-tRNA(lys) + 3 L-methionyl-tRNA(met) + 4 L-phenylalanyl-tRNA(phe) + 5 L-prolyl-tRNA(pro) + 9 L-seryl-tRNA(ser) + 10 L-threonyl-tRNA(thr) + L-tryptophanyl-tRNA(trp) + 5 L-tyrosyl-tRNA(tyr) + 7 L-valyl-tRNA(val) => 303 ADP + apoC2 + 400 H+ + 303 Pi + 7 tRNA(ala) + 2 tRNA(arg) + tRNA(asn) + 4 tRNA(asp) + 8 tRNA(gln) + 8 tRNA(glu) + 5 tRNA(gly) + tRNA(ile) + 15 tRNA(leu) + 6 tRNA(lys) + 3 tRNA(met) + 4 tRNA(phe) + 5 tRNA(pro) + 9 tRNA(ser) + 10 tRNA(thr) + tRNA(trp) + 5 tRNA(tyr) + 7 tRNA(val)  (cytosol)
   Genes: APOC2 Closed in the default model.

9. MAR05159
   297 ATP + 3 glycyl-tRNA(gly) + 298 H2O + 15 L-alanyl-tRNA(ala) + 4 L-arginyl-tRNA(arg) + 7 L-aspartyl-tRNA(asp) + 6 L-glutaminyl-tRNA(gln) + 5 L-glutamyl-tRNA(glu) + L-histidyl-tRNA(his) + 11 L-leucyl-tRNA(leu) + 6 L-lysyl-tRNA(lys) + 3 L-methionyl-tRNA(met) + 4 L-phenylalanyl-tRNA(phe) + 3 L-prolyl-tRNA(pro) + 12 L-seryl-tRNA(ser) + 5 L-threonyl-tRNA(thr) + 3 L-tryptophanyl-tRNA(trp) + 2 L-tyrosyl-tRNA(tyr) + 9 L-valyl-tRNA(val) => 297 ADP + apoC3 + 394 H+ + 297 Pi + 15 tRNA(ala) + 4 tRNA(arg) + 7 tRNA(asp) + 6 tRNA(gln) + 5 tRNA(glu) + 3 tRNA(gly) + tRNA(his) + 11 tRNA(leu) + 6 tRNA(lys) + 3 tRNA(met) + 4 tRNA(phe) + 3 tRNA(pro) + 12 tRNA(ser) + 5 tRNA(thr) + 3 tRNA(trp) + 2 tRNA(tyr) + 9 tRNA(val)  (cytosol)
   Genes: APOC3 Closed in the default model.

10. MAR05160
   8022 ATP + 262 glycyl-tRNA(gly) + 8023 H2O + 134 L-alanyl-tRNA(ala) + 134 L-arginyl-tRNA(arg) + 138 L-asparaginyl-tRNA(asn) + 176 L-aspartyl-tRNA(asp) + 48 L-cysteinyl-tRNA(cys) + 110 L-glutaminyl-tRNA(gln) + 186 L-glutamyl-tRNA(glu) + 62 L-histidyl-tRNA(his) + 104 L-isoleucyl-tRNA(ile) + 166 L-leucyl-tRNA(leu) + 154 L-lysyl-tRNA(lys) + 48 L-methionyl-tRNA(met) + 98 L-phenylalanyl-tRNA(phe) + 114 L-prolyl-tRNA(pro) + 278 L-seryl-tRNA(ser) + 182 L-threonyl-tRNA(thr) + 60 L-tryptophanyl-tRNA(trp) + 98 L-tyrosyl-tRNA(tyr) + 122 L-valyl-tRNA(val) => 8022 ADP + fibrinogen + 10622 H+ + 8022 Pi + 134 tRNA(ala) + 134 tRNA(arg) + 138 tRNA(asn) + 176 tRNA(asp) + 48 tRNA(cys) + 110 tRNA(gln) + 186 tRNA(glu) + 262 tRNA(gly) + 62 tRNA(his) + 104 tRNA(ile) + 166 tRNA(leu) + 154 tRNA(lys) + 48 tRNA(met) + 98 tRNA(phe) + 114 tRNA(pro) + 278 tRNA(ser) + 182 tRNA(thr) + 60 tRNA(trp) + 98 tRNA(tyr) + 122 tRNA(val)  (cytosol)
   Genes: FGA Closed in the default model.

11. MAR05161
   1218 ATP + 31 glycyl-tRNA(gly) + 1219 H2O + 30 L-alanyl-tRNA(ala) + 9 L-arginyl-tRNA(arg) + 21 L-asparaginyl-tRNA(asn) + 25 L-aspartyl-tRNA(asp) + 12 L-cysteinyl-tRNA(cys) + 17 L-glutaminyl-tRNA(gln) + 25 L-glutamyl-tRNA(glu) + 13 L-histidyl-tRNA(his) + 18 L-isoleucyl-tRNA(ile) + 31 L-leucyl-tRNA(leu) + 35 L-lysyl-tRNA(lys) + 5 L-methionyl-tRNA(met) + 8 L-phenylalanyl-tRNA(phe) + 21 L-prolyl-tRNA(pro) + 18 L-seryl-tRNA(ser) + 22 L-threonyl-tRNA(thr) + 8 L-tryptophanyl-tRNA(trp) + 21 L-tyrosyl-tRNA(tyr) + 36 L-valyl-tRNA(val) => 1218 ADP + 1618 H+ + haptoglobin + 1218 Pi + 30 tRNA(ala) + 9 tRNA(arg) + 21 tRNA(asn) + 25 tRNA(asp) + 12 tRNA(cys) + 17 tRNA(gln) + 25 tRNA(glu) + 31 tRNA(gly) + 13 tRNA(his) + 18 tRNA(ile) + 31 tRNA(leu) + 35 tRNA(lys) + 5 tRNA(met) + 8 tRNA(phe) + 21 tRNA(pro) + 18 tRNA(ser) + 22 tRNA(thr) + 8 tRNA(trp) + 21 tRNA(tyr) + 36 tRNA(val)  (cytosol) Closed in the default model.

12. MAR05162
   2430 ATP + 62 glycyl-tRNA(gly) + 2431 H2O + 37 L-alanyl-tRNA(ala) + 42 L-arginyl-tRNA(arg) + 40 L-asparaginyl-tRNA(asn) + 36 L-aspartyl-tRNA(asp) + 48 L-cysteinyl-tRNA(cys) + 31 L-glutaminyl-tRNA(gln) + 56 L-glutamyl-tRNA(glu) + 24 L-histidyl-tRNA(his) + 22 L-isoleucyl-tRNA(ile) + 48 L-leucyl-tRNA(leu) + 49 L-lysyl-tRNA(lys) + 11 L-methionyl-tRNA(met) + 21 L-phenylalanyl-tRNA(phe) + 69 L-prolyl-tRNA(pro) + 56 L-seryl-tRNA(ser) + 61 L-threonyl-tRNA(thr) + 19 L-tryptophanyl-tRNA(trp) + 30 L-tyrosyl-tRNA(tyr) + 48 L-valyl-tRNA(val) => 2430 ADP + 3239 H+ + 2430 Pi + plasminogen + 37 tRNA(ala) + 42 tRNA(arg) + 40 tRNA(asn) + 36 tRNA(asp) + 48 tRNA(cys) + 31 tRNA(gln) + 56 tRNA(glu) + 62 tRNA(gly) + 24 tRNA(his) + 22 tRNA(ile) + 48 tRNA(leu) + 49 tRNA(lys) + 11 tRNA(met) + 21 tRNA(phe) + 69 tRNA(pro) + 56 tRNA(ser) + 61 tRNA(thr) + 19 tRNA(trp) + 30 tRNA(tyr) + 48 tRNA(val)  (cytosol)
   Genes: PLG Closed in the default model.

13. MAR05163
   1866 ATP + 49 glycyl-tRNA(gly) + 1867 H2O + 42 L-alanyl-tRNA(ala) + 44 L-arginyl-tRNA(arg) + 25 L-asparaginyl-tRNA(asn) + 35 L-aspartyl-tRNA(asp) + 26 L-cysteinyl-tRNA(cys) + 26 L-glutaminyl-tRNA(gln) + 51 L-glutamyl-tRNA(glu) + 13 L-histidyl-tRNA(his) + 22 L-isoleucyl-tRNA(ile) + 51 L-leucyl-tRNA(leu) + 29 L-lysyl-tRNA(lys) + 9 L-methionyl-tRNA(met) + 21 L-phenylalanyl-tRNA(phe) + 33 L-prolyl-tRNA(pro) + 38 L-seryl-tRNA(ser) + 36 L-threonyl-tRNA(thr) + 14 L-tryptophanyl-tRNA(trp) + 21 L-tyrosyl-tRNA(tyr) + 37 L-valyl-tRNA(val) => 1866 ADP + 2475 H+ + 1866 Pi + prothrombin + 42 tRNA(ala) + 44 tRNA(arg) + 25 tRNA(asn) + 35 tRNA(asp) + 26 tRNA(cys) + 26 tRNA(gln) + 51 tRNA(glu) + 49 tRNA(gly) + 13 tRNA(his) + 22 tRNA(ile) + 51 tRNA(leu) + 29 tRNA(lys) + 9 tRNA(met) + 21 tRNA(phe) + 33 tRNA(pro) + 38 tRNA(ser) + 36 tRNA(thr) + 14 tRNA(trp) + 21 tRNA(tyr) + 37 tRNA(val)  (cytosol)
   Genes: F2 Closed in the default model.

14. MAR05164
   2094 ATP + 52 glycyl-tRNA(gly) + 2095 H2O + 61 L-alanyl-tRNA(ala) + 27 L-arginyl-tRNA(arg) + 34 L-asparaginyl-tRNA(asn) + 45 L-aspartyl-tRNA(asp) + 40 L-cysteinyl-tRNA(cys) + 17 L-glutaminyl-tRNA(gln) + 42 L-glutamyl-tRNA(glu) + 19 L-histidyl-tRNA(his) + 15 L-isoleucyl-tRNA(ile) + 65 L-leucyl-tRNA(leu) + 58 L-lysyl-tRNA(lys) + 10 L-methionyl-tRNA(met) + 28 L-phenylalanyl-tRNA(phe) + 32 L-prolyl-tRNA(pro) + 41 L-seryl-tRNA(ser) + 30 L-threonyl-tRNA(thr) + 8 L-tryptophanyl-tRNA(trp) + 26 L-tyrosyl-tRNA(tyr) + 48 L-valyl-tRNA(val) => MAM00186c + 2094 ADP + 2790 H+ + 2094 Pi + 61 tRNA(ala) + 27 tRNA(arg) + 34 tRNA(asn) + 45 tRNA(asp) + 40 tRNA(cys) + 17 tRNA(gln) + 42 tRNA(glu) + 52 tRNA(gly) + 19 tRNA(his) + 15 tRNA(ile) + 65 tRNA(leu) + 58 tRNA(lys) + 10 tRNA(met) + 28 tRNA(phe) + 32 tRNA(pro) + 41 tRNA(ser) + 30 tRNA(thr) + 8 tRNA(trp) + 26 tRNA(tyr) + 48 tRNA(val)  (cytosol)
   Genes: TFRC

15. MAR05165
   951 ATP + 18 glycyl-tRNA(gly) + 952 H2O + 39 L-alanyl-tRNA(ala) + 34 L-arginyl-tRNA(arg) + L-asparaginyl-tRNA(asn) + 11 L-aspartyl-tRNA(asp) + 2 L-cysteinyl-tRNA(cys) + 32 L-glutaminyl-tRNA(gln) + 40 L-glutamyl-tRNA(glu) + 2 L-histidyl-tRNA(his) + 2 L-isoleucyl-tRNA(ile) + 41 L-leucyl-tRNA(leu) + 13 L-lysyl-tRNA(lys) + 8 L-methionyl-tRNA(met) + 4 L-phenylalanyl-tRNA(phe) + 8 L-prolyl-tRNA(pro) + 14 L-seryl-tRNA(ser) + 12 L-threonyl-tRNA(thr) + 8 L-tryptophanyl-tRNA(trp) + 4 L-tyrosyl-tRNA(tyr) + 24 L-valyl-tRNA(val) => 951 ADP + apoE + 1264 H+ + 951 Pi + 39 tRNA(ala) + 34 tRNA(arg) + tRNA(asn) + 11 tRNA(asp) + 2 tRNA(cys) + 32 tRNA(gln) + 40 tRNA(glu) + 18 tRNA(gly) + 2 tRNA(his) + 2 tRNA(ile) + 41 tRNA(leu) + 13 tRNA(lys) + 8 tRNA(met) + 4 tRNA(phe) + 8 tRNA(pro) + 14 tRNA(ser) + 12 tRNA(thr) + 8 tRNA(trp) + 4 tRNA(tyr) + 24 tRNA(val)  (cytosol)
   Genes: APOE

16. MAR05166, EC 3.4.24.19
   801 ATP + 11 glycyl-tRNA(gly) + 802 H2O + 23 L-alanyl-tRNA(ala) + 17 L-arginyl-tRNA(arg) + 5 L-asparaginyl-tRNA(asn) + 16 L-aspartyl-tRNA(asp) + 19 L-glutaminyl-tRNA(gln) + 30 L-glutamyl-tRNA(glu) + 6 L-histidyl-tRNA(his) + 41 L-leucyl-tRNA(leu) + 22 L-lysyl-tRNA(lys) + 4 L-methionyl-tRNA(met) + 8 L-phenylalanyl-tRNA(phe) + 10 L-prolyl-tRNA(pro) + 16 L-seryl-tRNA(ser) + 12 L-threonyl-tRNA(thr) + 5 L-tryptophanyl-tRNA(trp) + 7 L-tyrosyl-tRNA(tyr) + 15 L-valyl-tRNA(val) => 801 ADP + apoA1 + 1061 H+ + 801 Pi + 23 tRNA(ala) + 17 tRNA(arg) + 5 tRNA(asn) + 16 tRNA(asp) + 19 tRNA(gln) + 30 tRNA(glu) + 11 tRNA(gly) + 6 tRNA(his) + 41 tRNA(leu) + 22 tRNA(lys) + 4 tRNA(met) + 8 tRNA(phe) + 10 tRNA(pro) + 16 tRNA(ser) + 12 tRNA(thr) + 5 tRNA(trp) + 7 tRNA(tyr) + 15 tRNA(val)  (cytosol)
   Genes: BMP1 Closed in the default model.

17. MAR05167
   315 ATP + 5 glycyl-tRNA(gly) + 316 H2O + 8 L-alanyl-tRNA(ala) + 3 L-asparaginyl-tRNA(asn) + 7 L-aspartyl-tRNA(asp) + 5 L-cysteinyl-tRNA(cys) + 5 L-glutaminyl-tRNA(gln) + 10 L-glutamyl-tRNA(glu) + L-histidyl-tRNA(his) + 4 L-isoleucyl-tRNA(ile) + 6 L-leucyl-tRNA(leu) + 12 L-lysyl-tRNA(lys) + 3 L-methionyl-tRNA(met) + 9 L-phenylalanyl-tRNA(phe) + 3 L-prolyl-tRNA(pro) + 7 L-seryl-tRNA(ser) + 4 L-threonyl-tRNA(thr) + L-tryptophanyl-tRNA(trp) + L-tyrosyl-tRNA(tyr) + 11 L-valyl-tRNA(val) => 315 ADP + 415 H+ + 315 Pi + thioredoxin + 8 tRNA(ala) + 3 tRNA(asn) + 7 tRNA(asp) + 5 tRNA(cys) + 5 tRNA(gln) + 10 tRNA(glu) + 5 tRNA(gly) + tRNA(his) + 4 tRNA(ile) + 6 tRNA(leu) + 12 tRNA(lys) + 3 tRNA(met) + 9 tRNA(phe) + 3 tRNA(pro) + 7 tRNA(ser) + 4 tRNA(thr) + tRNA(trp) + tRNA(tyr) + 11 tRNA(val)  (cytosol)
   Evidence: PMID 14702039, 15164053, 16097034, 1874447, 1998498, 2176490, 2785919, 3170595 Closed in the default model.

18. MAR05168
   498 ATP + 10 glycyl-tRNA(gly) + 499 H2O + 11 L-alanyl-tRNA(ala) + 9 L-arginyl-tRNA(arg) + 4 L-asparaginyl-tRNA(asn) + 12 L-aspartyl-tRNA(asp) + 3 L-cysteinyl-tRNA(cys) + 10 L-glutaminyl-tRNA(gln) + 6 L-glutamyl-tRNA(glu) + 3 L-histidyl-tRNA(his) + 9 L-isoleucyl-tRNA(ile) + 15 L-leucyl-tRNA(leu) + 11 L-lysyl-tRNA(lys) + 4 L-methionyl-tRNA(met) + 6 L-phenylalanyl-tRNA(phe) + 12 L-prolyl-tRNA(pro) + 8 L-seryl-tRNA(ser) + 12 L-threonyl-tRNA(thr) + 2 L-tryptophanyl-tRNA(trp) + 2 L-tyrosyl-tRNA(tyr) + 17 L-valyl-tRNA(val) => 498 ADP + 666 H+ + mitothioredoxin + 498 Pi + 11 tRNA(ala) + 9 tRNA(arg) + 4 tRNA(asn) + 12 tRNA(asp) + 3 tRNA(cys) + 10 tRNA(gln) + 6 tRNA(glu) + 10 tRNA(gly) + 3 tRNA(his) + 9 tRNA(ile) + 15 tRNA(leu) + 11 tRNA(lys) + 4 tRNA(met) + 6 tRNA(phe) + 12 tRNA(pro) + 8 tRNA(ser) + 12 tRNA(thr) + 2 tRNA(trp) + 2 tRNA(tyr) + 17 tRNA(val)  (cytosol)
   Evidence: PMID 10591208, 12032145, 12080052, 15461802, 15489334, 16195549 Closed in the default model.

19. MAR05169
   855 ATP + 21 glycyl-tRNA(gly) + 856 H2O + 21 L-alanyl-tRNA(ala) + 20 L-arginyl-tRNA(arg) + 11 L-asparaginyl-tRNA(asn) + 10 L-aspartyl-tRNA(asp) + 5 L-cysteinyl-tRNA(cys) + 17 L-glutaminyl-tRNA(gln) + 22 L-glutamyl-tRNA(glu) + 6 L-histidyl-tRNA(his) + 10 L-isoleucyl-tRNA(ile) + 31 L-leucyl-tRNA(leu) + 19 L-lysyl-tRNA(lys) + 12 L-methionyl-tRNA(met) + 6 L-phenylalanyl-tRNA(phe) + 12 L-prolyl-tRNA(pro) + 20 L-seryl-tRNA(ser) + 12 L-threonyl-tRNA(thr) + 5 L-tryptophanyl-tRNA(trp) + 4 L-tyrosyl-tRNA(tyr) + 21 L-valyl-tRNA(val) => 855 ADP + 1147 H+ + 855 Pi + STAR + 21 tRNA(ala) + 20 tRNA(arg) + 11 tRNA(asn) + 10 tRNA(asp) + 5 tRNA(cys) + 17 tRNA(gln) + 22 tRNA(glu) + 21 tRNA(gly) + 6 tRNA(his) + 10 tRNA(ile) + 31 tRNA(leu) + 19 tRNA(lys) + 12 tRNA(met) + 6 tRNA(phe) + 12 tRNA(pro) + 20 tRNA(ser) + 12 tRNA(thr) + 5 tRNA(trp) + 4 tRNA(tyr) + 21 tRNA(val)  (cytosol) Closed in the default model.

20. MAR05170
   579 ATP + 13 glycyl-tRNA(gly) + 580 H2O + 10 L-alanyl-tRNA(ala) + 4 L-arginyl-tRNA(arg) + 3 L-asparaginyl-tRNA(asn) + 9 L-aspartyl-tRNA(asp) + 8 L-cysteinyl-tRNA(cys) + 4 L-glutaminyl-tRNA(gln) + 11 L-glutamyl-tRNA(glu) + 3 L-histidyl-tRNA(his) + 12 L-isoleucyl-tRNA(ile) + 28 L-leucyl-tRNA(leu) + 11 L-lysyl-tRNA(lys) + 4 L-methionyl-tRNA(met) + 5 L-phenylalanyl-tRNA(phe) + 19 L-prolyl-tRNA(pro) + 20 L-seryl-tRNA(ser) + 10 L-threonyl-tRNA(thr) + 3 L-tryptophanyl-tRNA(trp) + 4 L-tyrosyl-tRNA(tyr) + 12 L-valyl-tRNA(val) => 579 ADP + GM2A + 767 H+ + 579 Pi + 10 tRNA(ala) + 4 tRNA(arg) + 3 tRNA(asn) + 9 tRNA(asp) + 8 tRNA(cys) + 4 tRNA(gln) + 11 tRNA(glu) + 13 tRNA(gly) + 3 tRNA(his) + 12 tRNA(ile) + 28 tRNA(leu) + 11 tRNA(lys) + 4 tRNA(met) + 5 tRNA(phe) + 19 tRNA(pro) + 20 tRNA(ser) + 10 tRNA(thr) + 3 tRNA(trp) + 4 tRNA(tyr) + 12 tRNA(val)  (cytosol) Closed in the default model.

21. MAR05171
   975 ATP + 28 glycyl-tRNA(gly) + 976 H2O + 38 L-alanyl-tRNA(ala) + 23 L-arginyl-tRNA(arg) + 5 L-asparaginyl-tRNA(asn) + 14 L-aspartyl-tRNA(asp) + 6 L-cysteinyl-tRNA(cys) + 7 L-glutaminyl-tRNA(gln) + 15 L-glutamyl-tRNA(glu) + 10 L-histidyl-tRNA(his) + 6 L-isoleucyl-tRNA(ile) + 37 L-leucyl-tRNA(leu) + 14 L-lysyl-tRNA(lys) + 14 L-methionyl-tRNA(met) + 10 L-phenylalanyl-tRNA(phe) + 26 L-prolyl-tRNA(pro) + 25 L-seryl-tRNA(ser) + 10 L-threonyl-tRNA(thr) + 3 L-tryptophanyl-tRNA(trp) + 14 L-tyrosyl-tRNA(tyr) + 20 L-valyl-tRNA(val) => 975 ADP + apocytochrome-C + 1308 H+ + 975 Pi + 38 tRNA(ala) + 23 tRNA(arg) + 5 tRNA(asn) + 14 tRNA(asp) + 6 tRNA(cys) + 7 tRNA(gln) + 15 tRNA(glu) + 28 tRNA(gly) + 10 tRNA(his) + 6 tRNA(ile) + 37 tRNA(leu) + 14 tRNA(lys) + 14 tRNA(met) + 10 tRNA(phe) + 26 tRNA(pro) + 25 tRNA(ser) + 10 tRNA(thr) + 3 tRNA(trp) + 14 tRNA(tyr) + 20 tRNA(val)  (cytosol) Closed in the default model.

22. MAR05172
   1050 ATP + 18 glycyl-tRNA(gly) + 1051 H2O + 22 L-alanyl-tRNA(ala) + 12 L-arginyl-tRNA(arg) + 12 L-asparaginyl-tRNA(asn) + 26 L-aspartyl-tRNA(asp) + 6 L-cysteinyl-tRNA(cys) + 14 L-glutaminyl-tRNA(gln) + 15 L-glutamyl-tRNA(glu) + 9 L-histidyl-tRNA(his) + 12 L-isoleucyl-tRNA(ile) + 39 L-leucyl-tRNA(leu) + 18 L-lysyl-tRNA(lys) + 8 L-methionyl-tRNA(met) + 20 L-phenylalanyl-tRNA(phe) + 15 L-prolyl-tRNA(pro) + 31 L-seryl-tRNA(ser) + 25 L-threonyl-tRNA(thr) + 7 L-tryptophanyl-tRNA(trp) + 13 L-tyrosyl-tRNA(tyr) + 28 L-valyl-tRNA(val) => 1050 ADP + glycogenin + 1389 H+ + 1050 Pi + 22 tRNA(ala) + 12 tRNA(arg) + 12 tRNA(asn) + 26 tRNA(asp) + 6 tRNA(cys) + 14 tRNA(gln) + 15 tRNA(glu) + 18 tRNA(gly) + 9 tRNA(his) + 12 tRNA(ile) + 39 tRNA(leu) + 18 tRNA(lys) + 8 tRNA(met) + 20 tRNA(phe) + 15 tRNA(pro) + 31 tRNA(ser) + 25 tRNA(thr) + 7 tRNA(trp) + 13 tRNA(tyr) + 28 tRNA(val)  (cytosol)
   Evidence: PMID 10395894, 10721716, 15489334, 8602861, 8661012 Closed in the default model.

23. MAR05174
   1425 ATP + 32 glycyl-tRNA(gly) + 1426 H2O + 34 L-alanyl-tRNA(ala) + 22 L-arginyl-tRNA(arg) + 20 L-asparaginyl-tRNA(asn) + 22 L-aspartyl-tRNA(asp) + 10 L-cysteinyl-tRNA(cys) + 13 L-glutaminyl-tRNA(gln) + 31 L-glutamyl-tRNA(glu) + 16 L-histidyl-tRNA(his) + 25 L-isoleucyl-tRNA(ile) + 38 L-leucyl-tRNA(leu) + 35 L-lysyl-tRNA(lys) + 7 L-methionyl-tRNA(met) + 21 L-phenylalanyl-tRNA(phe) + 20 L-prolyl-tRNA(pro) + 43 L-seryl-tRNA(ser) + 25 L-threonyl-tRNA(thr) + 9 L-tryptophanyl-tRNA(trp) + 17 L-tyrosyl-tRNA(tyr) + 35 L-valyl-tRNA(val) => 1425 ADP + 1904 H+ + LPL + 1425 Pi + 34 tRNA(ala) + 22 tRNA(arg) + 20 tRNA(asn) + 22 tRNA(asp) + 10 tRNA(cys) + 13 tRNA(gln) + 31 tRNA(glu) + 32 tRNA(gly) + 16 tRNA(his) + 25 tRNA(ile) + 38 tRNA(leu) + 35 tRNA(lys) + 7 tRNA(met) + 21 tRNA(phe) + 20 tRNA(pro) + 43 tRNA(ser) + 25 tRNA(thr) + 9 tRNA(trp) + 17 tRNA(tyr) + 35 tRNA(val)  (cytosol) Closed in the default model.

24. PROTEIN_BS (MAR13078)
   0.6 alanine + 0.377 arginine + 0.2881 asparagine + 0.359 aspartate + 0.145 cysteine + 0.386 glutamate + 0.322 glutamine + 0.538 glycine + 0.143 histidine + 0.324 isoleucine + 0.564 leucine + 0.57 lysine + 0.138 methionine + 0.219 phenylalanine + 0.313 proline + 0.43 serine + 0.386 threonine + 0.044 tryptophan + 0.182 tyrosine + 0.416 valine => [protein]  (cytosol) Closed in the default model.

Genes: ALB, SERPINA3, SERPINA1, APOB, APOC1, APOC2, APOC3, FGA, PLG, F2, TFRC, APOE, BMP1